AGORA2 Salmonella enterica subsp enterica serovar Dublin str UC16: Aminobenzoate degradation
Organism: Salmonella enterica subsp enterica serovar Dublin str UC16
9 reactions and 10 genes.

1. 4 hydroxybenzoate carboxy lyase phenol forming
   4-hydroxybenzoate + H+ <=> CO2 + Phenol  (cytosol)
   Genes: A670_RS17635

2. Aryl dialkyl phosphate hydrolase
   Aryl dialkyl phosphate + H2O <=> Dialkyl phosphate + H+ + Phenol  (cytosol)
   Genes: WP_001675137.1 or A670_RS15175

3. 4-Nitrophenyl phosphate phosphohydrolase, EC 3.1.3.1, 3.1.3.2, 3.1.3.41
   4-nitrophenyl phosphate(2-) + H2O => H+ + phosphate + 4-Hydroxynitrobenzene, p-Nitrophenol  (cytosol)
   Genes: WP_000217910.1 or WP_000985575.1

4. ATP:anthranilate N-adenylyltransferase
   anthranilate + ATP <=> N-Adenylylanthranilate + Diphosphate  (cytosol)
   Genes: A670_RS07500

5. 4-aminobenzoate,NADPH:oxygen oxidoreductase (1-hydroxylating, decarboxylating)
   4-Aminobenzoate + 2 H+ + NADPH + O2 => 4-Aminophenol + CO2 + H2O + NADP+  (cytosol)
   Genes: A670_RS19595

6. 4-aminobenzoate,NADH:oxygen oxidoreductase (1-hydroxylating, decarboxylating)
   4-Aminobenzoate + 2 H+ + NADH + O2 => 4-Aminophenol + CO2 + H2O + NAD+  (cytosol)
   Genes: A670_RS19595

7. Acylamide aminohydrolase, EC 3.5.1.4
   Benzamide + H2O => benzoate + Ammonium  (cytosol)
   Genes: A670_RS10595

8. Dihydrophloroglucinol hydrolase
   Dihydrophloroglucinol + H2O <=> 3-Hydroxy-5-oxohexanoate + H+  (cytosol)
   Genes: A670_RS10415

9. Mandelonitrile benzaldehyde-lyase
   Benzaldehyde cyanohydrin <=> Benzaldehyde + hydrogen cyanide  (cytosol)
   Genes: WP_001186140.1